Cysteine Metabolism in an organism or community that the file does not name
Subsystem of EcuniculiEcunIII-L (maureencarey/paradigm), a genome-scale metabolic model of an organism or community that the file does not name. It holds 7 reactions and 7 genes.
The model file names no subsystems; reactions are grouped by the subsystem or pathway that their identifiers have in BiGG, VMH, KEGG or MetaCyc, so a group may be only a fragment of its pathway.

1. Alanyl aminopeptidase (cys-gly) (AMPTASECG), EC 3.4.13.18, 3.4.11.23, 3.4.13.-, 3.4.11.1, 3.4.11.2
   Cys Gly + H2O -> L-Cysteine + Glycine  (cytosol)
   Genes: M970_080030-t41_1-p1 or M970_101720-t41_1-p1 or M970_111770-t41_1-p1
   Rhea 28785, 28784; KEGG R00899; MetaNetX MNXR95828

2. Cysteine Desulfhydrase (CYSDS), EC 4.4.1.28, 4.4.1.8, 4.4.1.1
   L-Cysteine + H2O -> Hydrogen sulfide + Ammonium + Pyruvate  (cytosol)
   Rhea 24932, 24933; KEGG R00782; MetaNetX MNXR96994

3. Sulfate adenyltransferase (SADT2), EC 2.7.7.4
   ATP + GTP + H2O + Sulfate -> Adenosine 5'-phosphosulfate + GDP + Phosphate + Diphosphate  (cytosol)
   Genes: M970_041050-t41_1-p1 or M970_090070-t41_1-p1
   MetaNetX MNXR104241

4. Adenylyl-sulfate kinase (ADSK), EC 2.7.1.25
   Adenosine 5'-phosphosulfate + ATP -> ADP + H+ + 3'-Phosphoadenylyl sulfate  (cytosol)
   Genes: M970_041050-t41_1-p1
   Rhea 24155, 24153; KEGG R00509; MetaNetX MNXR95159

5. Phosphoadenylyl-sulfate reductase (glutaredoxin) (PAPSR2), EC 1.8.4.8
   Glutaredoxin (reduced) + 3'-Phosphoadenylyl sulfate -> Glutaredoxin (oxidized) + 2 H+ + Adenosine 3',5'-bisphosphate + Sulfite  (cytosol)
   Genes: M970_051390-t41_1-p1
   MetaNetX MNXR102377

6. 3',5'-bisphosphate nucleotidase (BPNT), EC 3.1.3.7, 3.1.3.97
   H2O + Adenosine 3',5'-bisphosphate -> AMP + Phosphate  (cytosol)
   Rhea 10043, 10041; KEGG R00188; MetaNetX MNXR96321

7. Sulfite reductase (NADPH2) (SULR), EC 1.8.1.2
   5 H+ + 3 NADPH + Sulfite -> 3 H2O + Hydrogen sulfide + 3 NADP+  (cytosol)
   Genes: M970_050170-t41_1-p1
   Rhea 13802, 13801; KEGG R00858; MetaNetX MNXR104650